A KEGG organism pathway
Organism: Streptococcus pneumoniae A026 (serotype 19F) (Prokaryotes > Bacteria > Bacilli > Streptococcus)
Derived from the reference map by orthology, which does not show that the pathway is active here.

Reaction sequence 1:
1. UDP => dUDP. dUDP + Thioredoxin disulfide + H2O <=> Thioredoxin + UDP (R02018, EC 1.17.4.1). Catalysed by ribonucleoside-diphosphate reductase alpha chain: T308_04855; ribonucleoside-diphosphate reductase beta chain: T308_04850.
2. dUDP <=> dUTP. ATP + dUDP <=> ADP + dUTP (R02331, EC 2.7.4.6). Catalysed by nucleoside-diphosphate kinase: T308_09200.
3. dUTP => dUMP. dUTP + H2O <=> dUMP + Diphosphate (R02100, EC 3.6.1.23). Catalysed by dUTP diphosphatase: dut (T308_00045).
4. dUMP => dTMP. dUMP + 5,10-Methylenetetrahydrofolate <=> Dihydrofolate + dTMP (R02101, EC 2.1.1.45). Catalysed by thymidylate synthase: T308_03160.
5. dTMP => dTDP. ATP + dTMP <=> ADP + dTDP (R02094, EC 2.7.4.9). Catalysed by dTMP kinase: T308_05925.
6. dTDP <=> dTTP. ATP + dTDP <=> ADP + dTTP (R02093, EC 2.7.4.6). Catalysed by nucleoside-diphosphate kinase: T308_09200.

Reaction sequence 2:
1. UMP <=> UDP. ATP + UMP <=> ADP + UDP (R00158, EC 2.7.4.22). Catalysed by uridylate kinase: pyrH (T308_05895).
2. UDP <=> UTP. ATP + UDP <=> ADP + UTP (R00156, EC 2.7.4.6). Catalysed by nucleoside-diphosphate kinase: T308_09200.
3. UTP => CTP. ATP + UTP + Ammonia <=> ADP + Orthophosphate + CTP (R00571, EC 6.3.4.2). Catalysed by CTP synthase: pyrG (T308_02385). Alternatively: ATP + UTP + L-Glutamine + H2O <=> ADP + Orthophosphate + CTP + L-Glutamate (R00573, EC 6.3.4.2). Catalysed by CTP synthase: pyrG.
4. CTP <=> CDP. ATP + CDP <=> ADP + CTP (R00570, EC 2.7.4.6). Catalysed by nucleoside-diphosphate kinase: T308_09200.

Reaction sequence 3:
1. ADP => dADP. dADP + Thioredoxin disulfide + H2O <=> Thioredoxin + ADP (R02017, EC 1.17.4.1). Catalysed by ribonucleoside-diphosphate reductase alpha chain: T308_04855; ribonucleoside-diphosphate reductase beta chain: T308_04850.
2. dADP => dATP. ATP + dADP <=> ADP + dATP (R01137, EC 2.7.4.6). Catalysed by nucleoside-diphosphate kinase: T308_09200.
3. New starting compound: GDP => dGDP. dGDP + Thioredoxin disulfide + H2O <=> GDP + Thioredoxin (R02019, EC 1.17.4.1). Catalysed by ribonucleoside-diphosphate reductase alpha chain: T308_04855; ribonucleoside-diphosphate reductase beta chain: T308_04850.
4. dGDP => dGTP. ATP + dGDP <=> ADP + dGTP (R01857, EC 2.7.4.6). Catalysed by nucleoside-diphosphate kinase: T308_09200.
5. New starting compound: CDP => dCDP. dCDP + Thioredoxin disulfide + H2O <=> Thioredoxin + CDP (R02024, EC 1.17.4.1). Catalysed by ribonucleoside-diphosphate reductase alpha chain: T308_04855; ribonucleoside-diphosphate reductase beta chain: T308_04850.
6. dCDP <=> dCTP. ATP + dCDP <=> ADP + dCTP (R02326, EC 2.7.4.6). Catalysed by nucleoside-diphosphate kinase: T308_09200.
7. New starting compound: UDP => dUDP. Reaction R02018 (T308_04855, T308_04850), as in step 1 of reaction sequence 1.
8. dUDP <=> dUTP. Reaction R02331 (T308_09200), as in step 2 of reaction sequence 1.

Reaction sequence 4:
1. L-Glutamine => Carbamoyl phosphate. 2 ATP + L-Glutamine + HCO3- + H2O <=> 2 ADP + Orthophosphate + L-Glutamate + Carbamoyl phosphate (R00575, EC 6.3.5.5). Catalysed by carbamoyl-phosphate synthase large subunit: T308_04410; carbamoyl-phosphate synthase small subunit: T308_04405.
2. Carbamoyl phosphate => N-Carbamoyl-L-aspartate. Carbamoyl phosphate + L-Aspartate <=> Orthophosphate + N-Carbamoyl-L-aspartate (R01397, EC 2.1.3.2). Catalysed by aspartate carbamoyltransferase catalytic subunit: T308_04400.
3. N-Carbamoyl-L-aspartate <=> (S)-Dihydroorotate. (S)-Dihydroorotate + H2O <=> N-Carbamoyl-L-aspartate (R01993, EC 3.5.2.3). Catalysed by dihydroorotase: T308_05565.
4. (S)-Dihydroorotate <=> Orotate. (S)-Dihydroorotate + Fumarate <=> Orotate + Succinate (R01867, EC 1.3.98.1). Catalysed by dihydroorotate dehydrogenase (fumarate): T308_03565. Alternatively: (S)-Dihydroorotate + NAD+ <=> Orotate + H+ + NADH (R01869, EC 1.3.1.14). Catalysed by dihydroorotate dehydrogenase electron transfer subunit: T308_05805; dihydroorotate dehydrogenase (NAD+) catalytic subunit: T308_05800.
5. Orotate + 5-Phospho-alpha-D-ribose 1-diphosphate <=> Orotidine 5'-phosphate. Orotidine 5'-phosphate + Diphosphate <=> Orotate + 5-Phospho-alpha-D-ribose 1-diphosphate (R01870, EC 2.4.2.10). Catalysed by orotate phosphoribosyltransferase: T308_03265.
6. Orotidine 5'-phosphate => UMP. Orotidine 5'-phosphate <=> UMP + CO2 (R00965, EC 4.1.1.23). Catalysed by orotidine-5'-phosphate decarboxylase: T308_03260.

Further reactions:
* 3-Oxopropanoate => 3-Hydroxypropanoate. 3-Hydroxypropanoate + NADP+ <=> 3-Oxopropanoate + NADPH + H+ (R09289, EC 1.1.1.-). Catalysed by 3-hydroxy acid dehydrogenase / malonic semialdehyde reductase: T308_08815.
* Uracil => UMP. UMP + Diphosphate <=> Uracil + 5-Phospho-alpha-D-ribose 1-diphosphate (R00966, EC 2.4.2.9). Catalysed by uracil phosphoribosyltransferase: T308_03480; pyrimidine operon attenuation protein / uracil phosphoribosyltransferase: T308_04395.
* UMP => Uridine. UMP + H2O <=> Uridine + Orthophosphate (R00963, EC 3.1.3.-). Catalysed by pyrimidine 5'-nucleotidase: T308_05585.
* Uridine => UMP. ATP + Uridine <=> ADP + UMP (R00964, EC 2.7.1.48). Catalysed by uridine kinase: T308_01015, T308_04725.
* Uridine => UMP. UTP + Uridine <=> UDP + UMP (R00967). Catalysed by uridine kinase: T308_01015, T308_04725.
* Uridine => UMP. GTP + Uridine <=> GDP + UMP (R00968, EC 2.7.1.48). Catalysed by uridine kinase: T308_01015, T308_04725.
* Uridine => UMP. ITP + Uridine <=> IDP + UMP (R00970). Catalysed by uridine kinase: T308_01015, T308_04725.
* Uridine <=> Uracil. Uridine + Orthophosphate <=> Uracil + alpha-D-Ribose 1-phosphate (R01876, EC 2.4.2.2). Catalysed by pyrimidine-nucleoside phosphorylase: deoA (T308_06425).
* Uridine => UMP. dGTP + Uridine <=> dGDP + UMP (R01880). Catalysed by uridine kinase: T308_01015, T308_04725.
* Uridine => UMP. dTTP + Uridine <=> dTDP + UMP (R02097). Catalysed by uridine kinase: T308_01015, T308_04725.
* Uridine => UMP. dCTP + Uridine <=> dCDP + UMP (R02327). Catalysed by uridine kinase: T308_01015, T308_04725.
* Uridine => UMP. dUTP + Uridine <=> dUDP + UMP (R02332). Catalysed by uridine kinase: T308_01015, T308_04725.
* dUMP => dUDP. ATP + dUMP <=> ADP + dUDP (R02098, EC 2.7.4.9). Catalysed by dTMP kinase: T308_05925.
* dUMP => Deoxyuridine. dUMP + H2O <=> Deoxyuridine + Orthophosphate (R02102, EC 3.1.3.-). Catalysed by pyrimidine 5'-nucleotidase: T308_05585.
* Deoxyuridine => dUMP. ATP + Deoxyuridine <=> ADP + dUMP (R02099, EC 2.7.1.21). Catalysed by thymidine kinase: T308_04990.
* Deoxyuridine <=> Uracil. Deoxyuridine + Orthophosphate <=> Uracil + 2-Deoxy-D-ribose 1-phosphate (R02484, EC 2.4.2.2). Catalysed by pyrimidine-nucleoside phosphorylase: deoA.
* dTMP => Thymidine. dTMP + H2O <=> Thymidine + Orthophosphate (R01569, EC 3.1.3.-). Catalysed by pyrimidine 5'-nucleotidase: T308_05585.
* Thymidine => dTMP. ATP + Thymidine <=> ADP + dTMP (R01567, EC 2.7.1.21). Catalysed by thymidine kinase: T308_04990.
* Thymidine <=> Thymine + 2-Deoxy-D-ribose 1-phosphate. Thymidine + Orthophosphate <=> Thymine + 2-Deoxy-D-ribose 1-phosphate (R01570, EC 2.4.2.2). Catalysed by pyrimidine-nucleoside phosphorylase: deoA.
* UTP => dUTP. UTP + Formate <=> dUTP + CO2 + H2O (R11635, EC 1.1.98.6). Catalysed by ribonucleoside-triphosphate reductase (formate): T308_00995.
* Cytosine <=> Cytidine. Cytidine + Orthophosphate <=> Cytosine + alpha-D-Ribose 1-phosphate (R02296, EC 2.4.2.2). Catalysed by pyrimidine-nucleoside phosphorylase: deoA.
* Cytidine => CMP. ATP + Cytidine <=> ADP + CMP (R00513, EC 2.7.1.48). Catalysed by uridine kinase: T308_01015, T308_04725.
* CMP => Cytidine. CMP + H2O <=> Cytidine + Orthophosphate (R00511, EC 3.1.3.-). Catalysed by pyrimidine 5'-nucleotidase: T308_05585.
* Cytidine => CMP. UTP + Cytidine <=> UDP + CMP (R00516). Catalysed by uridine kinase: T308_01015, T308_04725.
* CMP <=> CDP. ATP + CMP <=> ADP + CDP (R00512, EC 2.7.4.25). Catalysed by CMP/dCMP kinase: T308_07290.
* dCMP => dUMP. dCMP + H2O <=> dUMP + Ammonia (R01663, EC 3.5.4.12). Catalysed by dCMP deaminase: T308_03475.
* dCMP => Deoxycytidine. dCMP + H2O <=> Deoxycytidine + Orthophosphate (R01664, EC 3.1.3.-). Catalysed by pyrimidine 5'-nucleotidase: T308_05585.
* dCMP <=> dCDP. ATP + dCMP <=> ADP + dCDP (R01665, EC 2.7.4.25). Catalysed by CMP/dCMP kinase: T308_07290.
* 2'-Deoxy-5-hydroxymethylcytidine-5'-diphosphate => 2'-Deoxy-5-hydroxymethylcytidine-5'-triphosphate. 2'-Deoxy-5-hydroxymethylcytidine-5'-diphosphate + ATP <=> 2'-Deoxy-5-hydroxymethylcytidine-5'-triphosphate + ADP (R00139, EC 2.7.4.6). Catalysed by nucleoside-diphosphate kinase: T308_09200.
* Deoxycytidine => Deoxyuridine. Deoxycytidine + H2O <=> Deoxyuridine + Ammonia (R02485, EC 3.5.4.5). Catalysed by cytidine deaminase: T308_06415.
* Cytidine => CMP. GTP + Cytidine <=> GDP + CMP (R00517, EC 2.7.1.48). Catalysed by uridine kinase: T308_01015, T308_04725.
* Cytidine => CMP. dATP + Cytidine <=> dADP + CMP (R01548). Catalysed by uridine kinase: T308_01015, T308_04725.
* Cytidine => Uridine. Cytidine + H2O <=> Uridine + Ammonia (R01878, EC 3.5.4.5). Catalysed by cytidine deaminase: T308_06415.
* Cytidine => CMP. dGTP + Cytidine <=> dGDP + CMP (R02091). Catalysed by uridine kinase: T308_01015, T308_04725.
* Cytidine => CMP. dCTP + Cytidine <=> dCDP + CMP (R02371). Catalysed by uridine kinase: T308_01015, T308_04725.
* Cytidine => CMP. dUTP + Cytidine <=> dUDP + CMP (R02372). Catalysed by uridine kinase: T308_01015, T308_04725.
* CTP => dCTP. CTP + Formate <=> dCTP + CO2 + H2O (R11636, EC 1.1.98.6). Catalysed by ribonucleoside-triphosphate reductase (formate): T308_00995.

Name of this pathway: Pyrimidine metabolism - Streptococcus pneumoniae A026 (serotype 19F)
KEGG pathway spnn00240
Class: Metabolism > Nucleotide metabolism

Modules complete in this genome:
* Pyrimidine ribonucleotide biosynthesis, UMP => UDP/UTP,CDP/CTP (M00052)
* Deoxyribonucleotide biosynthesis, ADP/GDP/CDP/UDP => dATP/dGTP/dCTP/dUTP (M00053)
* Pyrimidine deoxyribonucleotide biosynthesis, UDP => dTTP (M00938)
